One subsystem of Gut microbiome atlas model msp_0039, a genome-scale metabolic model of Lachnospiraceae bacterium hRUG904 / Clostridiales bacterium RUG495 / [Clostridium] sp. CAG:127 (metagenomic species pangenome msp_0039): 8 reactions.
The model file names no subsystems; reactions are grouped by the subsystem or pathway that their identifiers have in BiGG, VMH, KEGG or MetaCyc, so a group may be only a fragment of its pathway.

reaction | equation | compartment | EC | gene rule | PMID
Isocitrate:NADP+ oxidoreductase (decarboxylating) | NADP + Isocitrate => NADPH + CO2 + 2-Oxoglutarate | cytosol | 1.1.1.42 | - | -
Glutathione:hydrogen-peroxide oxidoreductase | H2O2 + 2 GSH => 2 H2O + Oxidized glutathione | cytosol | 1.11.1.9 | - | -
glutathione hydralase (periplasmic) | H2O + GSH <=> L-Glutamate + Cys-Gly | cytosol | 2.3.2.2, 3.4.11.4 | - | -
membrane alanyl aminopeptidase | H2O + Cys-Gly <=> Glycine + L-Cysteine | cytosol | 3.4.11.2, 3.4.11.1, 3.4.11.23, 3.4.13.3 | - | -
Acetyl-CoA:S-substituted L-cysteine N-acetyltransferase | Acetyl-CoA + R-S-Alanine => CoA + Mercapturic acid | cytosol | 2.3.1.80 | - | -
S-adenosylmethioninamine:cadaverine 3-aminopropyltransferase | S-Adenosylmethioninamine + Cadaverine => H+ + 5-Methylthioadenosine + Aminopropylcadaverine | cytosol | 2.5.1.16 | - | -
2'-deoxyribonucleoside-diphosphate:tryparedoxin-disulfide | H2O + 2'-Deoxyribonucleoside diphosphate + Tryparedoxin disulfide => 2 H+ + Ribonucleoside diphosphate + Tryparedoxin | cytosol | 1.17.4.1 | - | -
2'-deoxyribonucleoside-diphosphate:trypanothione-disulfide | TSH + Ribonucleoside diphosphate => H2O + TSST + 2'-Deoxyribonucleoside diphosphate | cytosol | 1.17.4.1 | - | -

Subsystem: Glutathione metabolism